Model Exported from COBRA Toolbox (hongzhonglu/yeast_GEM_multi_omics_analysis): Sphingolipid metabolism
Organism: Saccharomyces cerevisiae S288C
72 reactions and 5 genes.

reaction | equation | compartment | EC | gene rule | PMID
r_0041: 3-dehydrosphinganine reductase | 3-ketosphinganine + H+ + NADPH -> NADP(+) + sphinganine | cytoplasm | - | TSC10 [YBR265W] | -
r_0340: dihydroceramidase | lignoceric acid + sphinganine <-> ceramide-1 (C24) + H2O | cytoplasm | - | YDC1 [YPL087W] | -
r_0260: ceramide-1 hydroxylase (24C) | ceramide-1 (C24) + H+ + NADPH + oxygen -> ceramide-2' (C24) + H2O + NADP(+) | cytoplasm | - | SCS7 [YMR272C] | -
r_0341: dihydroceramidase | cerotic acid + sphinganine <-> ceramide-1 (C26) + H2O | cytoplasm | - | YDC1 [YPL087W] | -
r_0262: ceramide-1 hydroxylase (26C) | ceramide-1 (C26) + H+ + NADPH + oxygen -> ceramide-2' (C26) + H2O + NADP(+) | cytoplasm | - | SCS7 [YMR272C] | -
r_0596: IPS phospholipase C | H2O + mannosylinositol phosphorylceramide A (C24) -> ceramide-1 (C24) + mannose-1D-myo-inositol 1-phosphate | cytoplasm | - | ISC1 [YER019W] | -
r_0597: IPS phospholipase C | H2O + mannosylinositol phosphorylceramide A (C26) -> ceramide-1 (C26) + mannose-1D-myo-inositol 1-phosphate | cytoplasm | - | ISC1 [YER019W] | -
r_0598: IPS phospholipase C | H2O + mannosylinositol phosphorylceramide B' (C24) -> ceramide-2' (C24) + mannose-1D-myo-inositol 1-phosphate | cytoplasm | - | ISC1 [YER019W] | -
r_0599: IPS phospholipase C | H2O + mannosylinositol phosphorylceramide B' (C26) -> ceramide-2' (C26) + mannose-1D-myo-inositol 1-phosphate | cytoplasm | - | ISC1 [YER019W] | -
r_0600: IPS phospholipase C | H2O + mannosylinositol phosphorylceramide B (C24) -> ceramide-2 (C24) + mannose-1D-myo-inositol 1-phosphate | cytoplasm | - | ISC1 [YER019W] | -
r_0267: ceramide-3 synthase (24C) | ceramide-2 (C24) + H+ + NADPH + oxygen -> ceramide-3 (C24) + H2O + NADP(+) | cytoplasm | - | SCS7 [YMR272C] | -
r_0269: ceramide-4 synthase (24C) | ceramide-3 (C24) + H+ + NADPH + oxygen -> ceramide-4 (C24) + H2O + NADP(+) | cytoplasm | - | SCS7 [YMR272C] | -
r_0342: dihydroceramidase | ceramide-2 (C24) + H2O -> lignoceric acid + phytosphingosine | cytoplasm | - | YDC1 [YPL087W] | -
r_0919: phytoceramidase | lignoceric acid + phytosphingosine -> ceramide-2 (C24) + H2O | cytoplasm | - | YPC1 [YBR183W] | -
r_0601: IPS phospholipase C | H2O + mannosylinositol phosphorylceramide B (C26) -> ceramide-2 (C26) + mannose-1D-myo-inositol 1-phosphate | cytoplasm | - | ISC1 [YER019W] | -
r_0268: ceramide-3 synthase (26C) | ceramide-2 (C26) + H+ + NADPH + oxygen -> ceramide-3 (C26) + H2O + NADP(+) | cytoplasm | - | SCS7 [YMR272C] | -
r_0270: ceramide-4 synthase (26C) | ceramide-3 (C26) + H+ + NADPH + oxygen -> ceramide-4 (C26) + H2O + NADP(+) | cytoplasm | - | SCS7 [YMR272C] | -
r_0343: dihydroceramidase | ceramide-2 (C26) + H2O -> cerotic acid + phytosphingosine | cytoplasm | - | YDC1 [YPL087W] | -
r_0602: IPS phospholipase C | H2O + mannosylinositol phosphorylceramide C (C24) -> ceramide-3 (C24) + mannose-1D-myo-inositol 1-phosphate | cytoplasm | - | ISC1 [YER019W] | -
r_0603: IPS phospholipase C | H2O + mannosylinositol phosphorylceramide C (C26) -> ceramide-3 (C26) + mannose-1D-myo-inositol 1-phosphate | cytoplasm | - | ISC1 [YER019W] | -
r_0604: IPS phospholipase C | H2O + mannosylinositol phosphorylceramide D (C24) -> ceramide-4 (C24) + mannose-1D-myo-inositol 1-phosphate | cytoplasm | - | ISC1 [YER019W] | -
r_0605: IPS phospholipase C | H2O + mannosylinositol phosphorylceramide D (C26) -> ceramide-4 (C26) + mannose-1D-myo-inositol 1-phosphate | cytoplasm | - | ISC1 [YER019W] | -
r_0606: IPS phospholipase C | H2O + inositol phosphomannosylinositol phosphoceramide A (C24) -> ceramide-1 (C24) + mannose-(1D-myo-inositol 1-phosphate)2 | cytoplasm | - | ISC1 [YER019W] | -
r_0607: IPS phospholipase C | H2O + inositol phosphomannosylinositol phosphoceramide A (C26) -> ceramide-1 (C26) + mannose-(1D-myo-inositol 1-phosphate)2 | cytoplasm | - | ISC1 [YER019W] | -
r_0608: IPS phospholipase C | H2O + inositol phosphomannosylinositol phosphoceramide B' (C24) -> ceramide-2' (C24) + mannose-(1D-myo-inositol 1-phosphate)2 | cytoplasm | - | ISC1 [YER019W] | -
r_0609: IPS phospholipase C | H2O + inositol phosphomannosylinositol phosphoceramide B' (C26) -> ceramide-2' (C26) + mannose-(1D-myo-inositol 1-phosphate)2 | cytoplasm | - | ISC1 [YER019W] | -
r_0610: IPS phospholipase C | H2O + inositol phosphomannosylinositol phosphoceramide B (C24) -> ceramide-2 (C24) + mannose-(1D-myo-inositol 1-phosphate)2 | cytoplasm | - | ISC1 [YER019W] | -
r_0611: IPS phospholipase C | H2O + inositol phosphomannosylinositol phosphoceramide B (C26) -> ceramide-2 (C26) + mannose-(1D-myo-inositol 1-phosphate)2 | cytoplasm | - | ISC1 [YER019W] | -
r_0612: IPS phospholipase C | H2O + inositol phosphomannosylinositol phosphoceramide C (C24) -> ceramide-3 (C24) + mannose-(1D-myo-inositol 1-phosphate)2 | cytoplasm | - | ISC1 [YER019W] | -
r_0613: IPS phospholipase C | H2O + inositol phosphomannosylinositol phosphoceramide C (C26) -> ceramide-3 (C26) + mannose-(1D-myo-inositol 1-phosphate)2 | cytoplasm | - | ISC1 [YER019W] | -
r_0614: IPS phospholipase C | H2O + inositol phosphomannosylinositol phosphoceramide D (C24) -> ceramide-4 (C24) + mannose-(1D-myo-inositol 1-phosphate)2 | cytoplasm | - | ISC1 [YER019W] | -
r_0615: IPS phospholipase C | H2O + inositol phosphomannosylinositol phosphoceramide D (C26) -> ceramide-4 (C26) + mannose-(1D-myo-inositol 1-phosphate)2 | cytoplasm | - | ISC1 [YER019W] | -
r_0616: IPS phospholipase C | H2O + inositol-P-ceramide A (C24) -> 1D-myo-inositol 3-phosphate + ceramide-1 (C24) + 2 H+ | cytoplasm | - | ISC1 [YER019W] | -
r_0617: IPS phospholipase C | H2O + inositol-P-ceramide A (C26) -> 1D-myo-inositol 3-phosphate + ceramide-1 (C26) + 2 H+ | cytoplasm | - | ISC1 [YER019W] | -
r_0618: IPS phospholipase C | H2O + inositol-P-ceramide B' (C24) -> 1D-myo-inositol 3-phosphate + ceramide-2' (C24) + 2 H+ | cytoplasm | - | ISC1 [YER019W] | -
r_0619: IPS phospholipase C | H2O + inositol-P-ceramide B' (C26) -> 1D-myo-inositol 3-phosphate + ceramide-2' (C26) + 2 H+ | cytoplasm | - | ISC1 [YER019W] | -
r_0620: IPS phospholipase C | H2O + inositol-P-ceramide B (C24) -> 1D-myo-inositol 3-phosphate + ceramide-2 (C24) + 2 H+ | cytoplasm | - | ISC1 [YER019W] | -
r_0621: IPS phospholipase C | H2O + inositol-P-ceramide B (C26) -> 1D-myo-inositol 3-phosphate + ceramide-2 (C26) + 2 H+ | cytoplasm | - | ISC1 [YER019W] | -
r_0622: IPS phospholipase C | H2O + inositol-P-ceramide C (C24) -> 1D-myo-inositol 3-phosphate + ceramide-3 (C24) + 2 H+ | cytoplasm | - | ISC1 [YER019W] | -
r_0623: IPS phospholipase C | H2O + inositol-P-ceramide C (C26) -> 1D-myo-inositol 3-phosphate + ceramide-3 (C26) + 2 H+ | cytoplasm | - | ISC1 [YER019W] | -
r_0624: IPS phospholipase C | H2O + inositol-P-ceramide D (C24) -> 1D-myo-inositol 3-phosphate + ceramide-4 (C24) + 2 H+ | cytoplasm | - | ISC1 [YER019W] | -
r_0625: IPS phospholipase C | H2O + inositol-P-ceramide D (C26) -> 1D-myo-inositol 3-phosphate + ceramide-4 (C26) + 2 H+ | cytoplasm | - | ISC1 [YER019W] | -
r_0626: IPS phospholipase C | H2O + mannosylinositol phosphorylceramide A (C24) -> ceramide-1 (C24) + mannose-1D-myo-inositol 1-phosphate | cytoplasm | - | ISC1 [YER019W] | -
r_0627: IPS phospholipase C | H2O + mannosylinositol phosphorylceramide A (C26) -> ceramide-1 (C26) + mannose-1D-myo-inositol 1-phosphate | cytoplasm | - | ISC1 [YER019W] | -
r_0628: IPS phospholipase C | H2O + mannosylinositol phosphorylceramide B' (C24) -> ceramide-2' (C24) + mannose-1D-myo-inositol 1-phosphate | cytoplasm | - | ISC1 [YER019W] | -
r_0629: IPS phospholipase C | H2O + mannosylinositol phosphorylceramide B' (C26) -> ceramide-2' (C26) + mannose-1D-myo-inositol 1-phosphate | cytoplasm | - | ISC1 [YER019W] | -
r_0630: IPS phospholipase C | H2O + mannosylinositol phosphorylceramide B (C24) -> ceramide-2 (C24) + mannose-1D-myo-inositol 1-phosphate | cytoplasm | - | ISC1 [YER019W] | -
r_0631: IPS phospholipase C | H2O + mannosylinositol phosphorylceramide B (C26) -> ceramide-2 (C26) + mannose-1D-myo-inositol 1-phosphate | cytoplasm | - | ISC1 [YER019W] | -
r_0632: IPS phospholipase C | H2O + mannosylinositol phosphorylceramide C (C24) -> ceramide-3 (C24) + mannose-1D-myo-inositol 1-phosphate | cytoplasm | - | ISC1 [YER019W] | -
r_0633: IPS phospholipase C | H2O + mannosylinositol phosphorylceramide C (C26) -> ceramide-3 (C26) + mannose-1D-myo-inositol 1-phosphate | cytoplasm | - | ISC1 [YER019W] | -
r_0634: IPS phospholipase C | H2O + mannosylinositol phosphorylceramide D (C24) -> ceramide-4 (C24) + mannose-1D-myo-inositol 1-phosphate | cytoplasm | - | ISC1 [YER019W] | -
r_0635: IPS phospholipase C | H2O + mannosylinositol phosphorylceramide D (C26) -> ceramide-4 (C26) + mannose-1D-myo-inositol 1-phosphate | cytoplasm | - | ISC1 [YER019W] | -
r_0636: IPS phospholipase C | H2O + inositol phosphomannosylinositol phosphoceramide A (C24) -> ceramide-1 (C24) + mannose-(1D-myo-inositol 1-phosphate)2 | cytoplasm | - | ISC1 [YER019W] | -
r_0637: IPS phospholipase C | H2O + inositol phosphomannosylinositol phosphoceramide A (C26) -> ceramide-1 (C26) + mannose-(1D-myo-inositol 1-phosphate)2 | cytoplasm | - | ISC1 [YER019W] | -
r_0638: IPS phospholipase C | H2O + inositol phosphomannosylinositol phosphoceramide B' (C24) -> ceramide-2' (C24) + mannose-(1D-myo-inositol 1-phosphate)2 | cytoplasm | - | ISC1 [YER019W] | -
r_0639: IPS phospholipase C | H2O + inositol phosphomannosylinositol phosphoceramide B' (C26) -> ceramide-2' (C26) + mannose-(1D-myo-inositol 1-phosphate)2 | cytoplasm | - | ISC1 [YER019W] | -
r_0640: IPS phospholipase C | H2O + inositol phosphomannosylinositol phosphoceramide B (C24) -> ceramide-2 (C24) + mannose-(1D-myo-inositol 1-phosphate)2 | cytoplasm | - | ISC1 [YER019W] | -
r_0641: IPS phospholipase C | H2O + inositol phosphomannosylinositol phosphoceramide B (C26) -> ceramide-2 (C26) + mannose-(1D-myo-inositol 1-phosphate)2 | cytoplasm | - | ISC1 [YER019W] | -
r_0642: IPS phospholipase C | H2O + inositol phosphomannosylinositol phosphoceramide C (C24) -> ceramide-3 (C24) + mannose-(1D-myo-inositol 1-phosphate)2 | cytoplasm | - | ISC1 [YER019W] | -
r_0643: IPS phospholipase C | H2O + inositol phosphomannosylinositol phosphoceramide C (C26) -> ceramide-3 (C26) + mannose-(1D-myo-inositol 1-phosphate)2 | cytoplasm | - | ISC1 [YER019W] | -
r_0644: IPS phospholipase C | H2O + inositol phosphomannosylinositol phosphoceramide D (C24) -> ceramide-4 (C24) + mannose-(1D-myo-inositol 1-phosphate)2 | cytoplasm | - | ISC1 [YER019W] | -
r_0645: IPS phospholipase C | H2O + inositol phosphomannosylinositol phosphoceramide D (C26) -> ceramide-4 (C26) + mannose-(1D-myo-inositol 1-phosphate)2 | cytoplasm | - | ISC1 [YER019W] | -
r_0646: IPS phospholipase C | H2O + inositol-P-ceramide A (C24) -> 1D-myo-inositol 1-phosphate + ceramide-1 (C24) + 2 H+ | cytoplasm | - | ISC1 [YER019W] | -
r_0647: IPS phospholipase C | H2O + inositol-P-ceramide A (C26) -> 1D-myo-inositol 1-phosphate + ceramide-1 (C26) + 2 H+ | cytoplasm | - | ISC1 [YER019W] | -
r_0648: IPS phospholipase C | H2O + inositol-P-ceramide B' (C24) -> 1D-myo-inositol 1-phosphate + ceramide-2' (C24) + 2 H+ | cytoplasm | - | ISC1 [YER019W] | -
r_0649: IPS phospholipase C | H2O + inositol-P-ceramide B' (C26) -> 1D-myo-inositol 1-phosphate + ceramide-2' (C26) + 2 H+ | cytoplasm | - | ISC1 [YER019W] | -
r_0650: IPS phospholipase C | H2O + inositol-P-ceramide B (C24) -> 1D-myo-inositol 1-phosphate + ceramide-2 (C24) + 2 H+ | cytoplasm | - | ISC1 [YER019W] | -
r_0651: IPS phospholipase C | H2O + inositol-P-ceramide B (C26) -> 1D-myo-inositol 1-phosphate + ceramide-2 (C26) + 2 H+ | cytoplasm | - | ISC1 [YER019W] | -
r_0652: IPS phospholipase C | H2O + inositol-P-ceramide C (C24) -> 1D-myo-inositol 1-phosphate + ceramide-3 (C24) + 2 H+ | cytoplasm | - | ISC1 [YER019W] | -
r_0653: IPS phospholipase C | H2O + inositol-P-ceramide C (C26) -> 1D-myo-inositol 1-phosphate + ceramide-3 (C26) + 2 H+ | cytoplasm | - | ISC1 [YER019W] | -
r_0654: IPS phospholipase C | H2O + inositol-P-ceramide D (C24) -> 1D-myo-inositol 1-phosphate + ceramide-4 (C24) + 2 H+ | cytoplasm | - | ISC1 [YER019W] | -
r_0655: IPS phospholipase C | H2O + inositol-P-ceramide D (C26) -> 1D-myo-inositol 1-phosphate + ceramide-4 (C26) + 2 H+ | cytoplasm | - | ISC1 [YER019W] | -

Genes: TSC10, SCS7, YDC1, ISC1, YPC1